AGORA2 Streptococcus pyogenes ATCC 10782: Methionine and cysteine metabolism
Organism: Streptococcus pyogenes ATCC 10782
10 reactions and 12 genes.

- S-Adenosyl-L-homocysteine + H2O <-> Adenine + S-Ribosyl-L-homocysteine in the cytosol. S-adenosylhomocysteine nucleosidase reversible (EC 3.2.2.9), encoded by HMPREF0841_RS02245 and HMPREF0841_RS02245.
- S-Ribosyl-L-homocysteine -> 4,5-dihydroxy-2,3-pentanedione + L-homocysteine in the cytosol. S-ribosylhomocysteine cleavage enzyme (EC 4.4.1.21), encoded by HMPREF0841_RS06460.
- L-cystathionine + H2O -> L-homocysteine + Ammonium + Pyruvate in the cytosol. cystathionine b-lyase (EC 4.4.1.8), encoded by HMPREF0841_RS04060 or HMPREF0841_RS01120.
- L-Methionine Sulfoxide + Reduced thioredoxin <-> H2O + L-methionine + Oxidized thioredoxin in the cytosol. L-methionine-S-oxide reductase, reversible (EC 1.8.4.13, 1.8.4.14), encoded by HMPREF0841_RS06175 or HMPREF0841_RS02315.
- ATP + H2O + L-methionine -> S-Adenosyl-L-methionine + phosphate + Diphosphate in the cytosol. Methionine Adenosyltransferase (EC 2.5.1.6), encoded by HMPREF0841_RS02630 or HMPREF0841_RS05640.
- O-Acetyl-L-serine + Reduced thioredoxin + thiosulfate(2-) <-> Acetate + L-cysteine + H+ + Sulfite + Oxidized thioredoxin in the cytosol. cysteine synthase (Thiosulfate) (EC 2.5.1.47), encoded by HMPREF0841_RS06365.
- L-cysteine + H2O -> Hydrogen sulfide + Ammonium + Pyruvate in the cytosol. Cysteine Desulfhydrase (EC 4.4.1.1), encoded by HMPREF0841_RS01120 or HMPREF0841_RS04060.
- O-Acetyl-L-serine + Hydrogen sulfide -> Acetate + L-cysteine + H+ in the cytosol. cysteine synthase (EC 2.5.1.47), encoded by HMPREF0841_RS06365.
- Acetyl-CoA + L-serine -> O-Acetyl-L-serine + CoA in the cytosol. Serine acetyltransferase (EC 2.3.1.30), encoded by HMPREF0841_RS07910.
- L-serine -> Ammonium + Pyruvate in the cytosol. L-Serine Ammonia-Lyase Ec:4.3.1.17, encoded by HMPREF0841_RS08690 and HMPREF0841_RS08685.